modelseed (mishakula-group/BioEMMA_article): Propanoate metabolism
Organism: an organism or community that the file does not name
15 reactions and 25 genes.
The model file names no subsystems; reactions are grouped by the subsystem or pathway that their identifiers have in BiGG, VMH, KEGG or MetaCyc, so a group may be only a fragment of its pathway.

1. (S)-methylmalonyl-CoA carboxy-lyase (propanoyl-CoA-forming), EC 4.1.1.41, 4.1.1.94, 7.2.4.3
   H+ + D-methylmalonyl-CoA → CO2 + Propionyl-CoA  (cytosol)
   Genes: BJKHBEAE_02380

2. propanoyl-CoA:oxaloacetate C-propanoyltransferase (thioester-hydrolysing, 1-carboxyethyl-forming), EC 2.3.3.5, 4.1.3.31
   H2O + Oxaloacetate + Propionyl-CoA → CoA + H+ + 2-Methylcitrate  (cytosol)
   Genes: BJKHBEAE_03347

3. 2-Hydroxybutane-1,2,3-tricarboxylate hydro-lyase, EC 4.2.1.79
   2-Methylcitrate ⇌ H2O + cis-2-Methylaconitate  (cytosol)
   Genes: BJKHBEAE_03348

4. (2S,3R)-3-Hydroxybutane-1,2,3-tricarboxylate hydro-lyase, EC 4.2.1.99
   Methylisocitrate ⇌ H2O + cis-2-Methylaconitate  (cytosol)
   Genes: BJKHBEAE_02924 or BJKHBEAE_01609

5. propanoyl-CoA:formate C-propanoyltransferase, EC 2.3.1.-, 2.3.1.54
   CoA + 2-Oxobutyrate ⇌ Formate + Propionyl-CoA  (cytosol)
   Genes: BJKHBEAE_01920 or BJKHBEAE_01920 or BJKHBEAE_00500 or BJKHBEAE_00580 or BJKHBEAE_03246

6. propanoyl-CoA:phosphate propanoyltransferase, EC 2.3.1.-, 2.3.1.222, 2.3.1.8
   Phosphate + Propionyl-CoA ⇌ CoA + Propionyl phosphate  (cytosol)
   Genes: BJKHBEAE_01007

7. ATP:propanoate phosphotransferase, EC 2.7.2.1, 2.7.2.15
   ATP + Propionate ⇌ ADP + Propionyl phosphate  (cytosol)
   Genes: BJKHBEAE_01921

8. (2S,3R)-3-hydroxybutane-1,2,3-tricarboxylate pyruvate-lyase (succinate-forming), EC 4.1.3.30
   Methylisocitrate ⇌ Pyruvate + Succinate  (cytosol)
   Genes: BJKHBEAE_03346

9. glycerone-phosphate phosphate-lyase (methylglyoxal-forming), EC 4.2.3.3
   Glycerone-phosphate → Phosphate + 2-Oxopropanal  (cytosol)
   Genes: BJKHBEAE_00440

10. aldose reductase (methylglyoxal), EC 1.1.1.-
   NADPH + H+ + 2-Oxopropanal ⇌ NADP + Acetol  (cytosol)
   Genes: BJKHBEAE_03505

11. Propionyladenylate:CoA propionyltransferase, EC 6.2.1.1, 6.2.1.17
   CoA + Propionyladenylate → AMP + H+ + Propionyl-CoA  (cytosol)
   Genes: BJKHBEAE_01755

12. Propanoate:CoA ligase (ADP-forming), EC 6.2.1.13
   ATP + CoA + Propionate → ADP + Phosphate + Propionyl-CoA  (cytosol)
   Genes: BJKHBEAE_03349

13. Propane-1,2-diol:NAD+ oxidoreductase, EC 1.1.1.77
   NAD + 1,2-Propanediol ⇌ NADH + H+ + L-Lactaldehyde  (cytosol)
   Genes: BJKHBEAE_00851

14. Propane-1,3-diol:NAD+ 1-oxidoreductase, EC 1.1.1.1, 1.1.1.202
   NADH + H+ + Propanal ⇌ NAD + Optal  (cytosol)
   Genes: BJKHBEAE_02963 or BJKHBEAE_01515 or BJKHBEAE_03340 or BJKHBEAE_02770 or BJKHBEAE_03868

15. Acetoacetyl-CoA:acetate CoA-transferase, EC 2.8.3.-, 2.8.3.8
   Acetate + Acetoacetyl-CoA ⇌ Acetyl-CoA + Acetoacetate  (cytosol)
   Genes: BJKHBEAE_01085 or BJKHBEAE_00295 or BJKHBEAE_00295 or BJKHBEAE_01086

Genes: BJKHBEAE_03347, BJKHBEAE_02380, BJKHBEAE_03346, BJKHBEAE_01920, BJKHBEAE_00500, BJKHBEAE_00580, BJKHBEAE_03246, BJKHBEAE_00440, BJKHBEAE_01007, BJKHBEAE_01755, BJKHBEAE_03349, BJKHBEAE_00851, BJKHBEAE_03348, BJKHBEAE_01921, BJKHBEAE_02924, BJKHBEAE_01609, BJKHBEAE_03505, BJKHBEAE_02963, BJKHBEAE_01515, BJKHBEAE_03340, BJKHBEAE_02770, BJKHBEAE_03868, BJKHBEAE_01085, BJKHBEAE_00295, BJKHBEAE_01086